Glycine, serine and threonine metabolism in an organism or community that the file does not name
Subsystem of bin28_SPAdes_re-assembly_contigs.fa_assembly.RAST.mdl (vicru93/Community-scale-metabolic-modelling-in-AD), a genome-scale metabolic model of an organism or community that the file does not name. It holds 11 reactions and 23 genes.
The model file names no subsystems; reactions are grouped by the subsystem or pathway that their identifiers have in BiGG, VMH, KEGG or MetaCyc, so a group may be only a fragment of its pathway.

1. ATP:L-aspartate 4-phosphotransferase (rxn00337_c0), EC 2.7.2.4
   ATP + L-Aspartate <-> ADP + 4-Phospho-L-aspartate  (cytosol)
   Genes: bin28_SPAdes_re-assembly_contigs.fa_assembly.RAST.CDS.117_mRNA and bin28_SPAdes_re-assembly_contigs.fa_assembly.RAST.CDS.117
   Rhea 23779; KEGG R00480; MetaNetX MNXR96085

2. L-Aspartate-4-semialdehyde:NADP+ oxidoreductase (phosphorylating) (rxn01643_c0), EC 1.2.1.11
   NADPH + H+ + 4-Phospho-L-aspartate -> NADP + Phosphate + L-Aspartate4-semialdehyde  (cytosol)
   Genes: bin28_SPAdes_re-assembly_contigs.fa_assembly.RAST.CDS.1222 and bin28_SPAdes_re-assembly_contigs.fa_assembly.RAST.CDS.1222_mRNA
   Rhea 24287; KEGG R02291; MetaNetX MNXR96039

3. glycine:lipoylprotein oxidoreductase (decarboxylating and acceptor-aminomethylating) (rxn06377_c0), EC 1.4.4.2
   Glycine + H+ + Lipoylprotein -> CO2 + S-Aminomethyldihydrolipoylprotein  (cytosol)
   Genes: (bin28_SPAdes_re-assembly_contigs.fa_assembly.RAST.CDS.648_mRNA and bin28_SPAdes_re-assembly_contigs.fa_assembly.RAST.CDS.648) or (bin28_SPAdes_re-assembly_contigs.fa_assembly.RAST.CDS.2999 and bin28_SPAdes_re-assembly_contigs.fa_assembly.RAST.CDS.2999_mRNA)
   KEGG R03425; MetaNetX MNXR100067

4. S-aminomethyldihydrolipoylprotein:(6S)-tetrahydrofolate aminomethyltransferase (ammonia-forming) (rxn06600_c0), EC 2.1.2.10
   Tetrahydrofolate + S-Aminomethyldihydrolipoylprotein -> NH3 + 5-10-Methylenetetrahydrofolate + Dihydrolipolprotein  (cytosol)
   Genes: bin28_SPAdes_re-assembly_contigs.fa_assembly.RAST.CDS.1946_mRNA and bin28_SPAdes_re-assembly_contigs.fa_assembly.RAST.CDS.1946 and bin28_SPAdes_re-assembly_contigs.fa_assembly.RAST.CDS.384_mRNA and bin28_SPAdes_re-assembly_contigs.fa_assembly.RAST.CDS.384
   Rhea 16948; KEGG R04125; MetaNetX MNXR139249, MNXR142211

5. 5,10-Methylenetetrahydrofolate:glycine hydroxymethyltransferase (rxn00692_c0), EC 2.1.2.1
   H2O + Glycine + 5-10-Methylenetetrahydrofolate <-> L-Serine + Tetrahydrofolate  (cytosol)
   Genes: bin28_SPAdes_re-assembly_contigs.fa_assembly.RAST.CDS.2162_mRNA and bin28_SPAdes_re-assembly_contigs.fa_assembly.RAST.CDS.2162
   Rhea 15484; KEGG R00945; MetaNetX MNXR139018, MNXR141852

6. L-serine ammonia-lyase (rxn00165_c0), EC 4.3.1.19, 4.3.1.17
   L-Serine -> NH3 + Pyruvate  (cytosol)
   Genes: bin28_SPAdes_re-assembly_contigs.fa_assembly.RAST.CDS.2332
   Rhea 19172, 19170; KEGG R00220; MetaNetX MNXR104339

7. 3-Phospho-D-glycerate:NAD+ 2-oxidoreductase (rxn01101_c0), EC 1.1.1.95
   NAD + 3-Phosphoglycerate <-> NADH + H+ + 3-Phosphonooxypyruvate  (cytosol)
   Genes: bin28_SPAdes_re-assembly_contigs.fa_assembly.RAST.CDS.2366_mRNA and bin28_SPAdes_re-assembly_contigs.fa_assembly.RAST.CDS.2366
   Rhea 12644; KEGG R01513; MetaNetX MNXR132639, MNXR102527

8. 3-Phosphoserine:2-oxoglutarate aminotransferase (rxn02914_c0), EC 2.6.1.52
   2-Oxoglutarate + phosphoserine <-> L-Glutamate + 3-Phosphonooxypyruvate  (cytosol)
   Genes: bin28_SPAdes_re-assembly_contigs.fa_assembly.RAST.CDS.859_mRNA and bin28_SPAdes_re-assembly_contigs.fa_assembly.RAST.CDS.859
   Rhea 14332; KEGG R04173; MetaNetX MNXR103225

9. L-Threonine:NAD+ oxidoreductase (rxn01068_c0), EC 1.1.1.103
   NAD + L-Threonine <-> NADH + H+ + L-2-Amino-acetoacetate  (cytosol)
   Genes: bin28_SPAdes_re-assembly_contigs.fa_assembly.RAST.CDS.2667
   Rhea 13164, 13162; KEGG R01465; MetaNetX MNXR103402

10. D-serine ammonia-lyase (rxn00166_c0), EC 4.3.1.18
   D-Serine -> NH3 + Pyruvate  (cytosol)
   Genes: bin28_SPAdes_re-assembly_contigs.fa_assembly.RAST.CDS.3112
   Rhea 13978, 13980; KEGG R00221; MetaNetX MNXR104338

11. Acetyl-CoA:glycine C-acetyltransferase (rxn00274_c0), EC 2.3.1.29
   Acetyl-CoA + Glycine -> CoA + L-2-Amino-acetoacetate  (cytosol)
   Genes: bin28_SPAdes_re-assembly_contigs.fa_assembly.RAST.CDS.2428_mRNA and bin28_SPAdes_re-assembly_contigs.fa_assembly.RAST.CDS.2428
   Rhea 20739; KEGG R00371; MetaNetX MNXR100313